Recon3D (draeger-lab/ModelPolisher): Transport, extracellular (part 3 of 21)
Organism: Homo sapiens
2652 reactions and 291 genes.

265. Ursodeoxycholic acid transport via bicarbonate countertransport
   Bicarbonate [cytosol] + Ursodeoxycholate [extracellular space] ⇌ Bicarbonate [extracellular space] + Ursodeoxycholate [cytosol]
   Genes: (SLCO1B3) or (SLCO1B1) or (SLC51B) or (SLC51A)
   Evidence: PMID 25210150, 26579438
   Note: Members of the organic anion transporting polypeptide (OATP) family (OATP1B1 and OATP1B3 in humans) in one of the main transporters on the sinusoidal membrane of the hepatocytes.  The heteromeric organic solute transporter alpha-beta (OST?-OST?; SLC51A, SLC51B) is the major transporter on the basolateral membrane of the ileocytes and colonocytes. AH

266. Transport of Phosphoenolpyruvate
   Bicarbonate [extracellular space] + Phosphoenolpyruvate [cytosol] ⇌ Bicarbonate [cytosol] + Phosphoenolpyruvate [extracellular space]

267. Resistance-Nodulation-Cell Division (Rnd) Tcdb:2.A.60.1.14
   Bicarbonate [cytosol] + Reduced Glutathione [cytosol] + Tauroursodeoxycholate [extracellular space] → Bicarbonate [extracellular space] + Reduced Glutathione [extracellular space] + Tauroursodeoxycholate [cytosol]
   Genes: SLCO1A2
   Evidence: PMID 11076394, 11076396, 14579113

268. Folate Transport by OATP
   Bicarbonate [cytosol] + Folate [extracellular space] ⇌ Bicarbonate [extracellular space] + Folate [cytosol]
   Genes: SLCO1B1 or SLCO1A2

269. Folate Transport by Oats
   Folate [extracellular space] + Sulfate [cytosol] ⇌ Folate [cytosol] + Sulfate [extracellular space]
   Genes: SLC22A7 or SLC22A8 or SLC22A11

270. Sulfate Transport via Oxalate Antiport (2:1)
   Oxalate [cytosol] + 2 Sulfate [extracellular space] → Oxalate [extracellular space] + 2 Sulfate [cytosol]
   Genes: SLC26A6 or SLC26A6 or SLC26A6
   Evidence: PMID 12759755

271. Sulfate Transport via Sodium Symport
   2 Sodium [extracellular space] + Sulfate [extracellular space] ⇌ 2 Sodium [cytosol] + Sulfate [cytosol]
   Genes: SLC13A4
   Evidence: PMID 10535998, 15607730

272. Active Transport, EC 4.1.3.6
   H2O [cytosol] + ATP [cytosol] + Sulfate [cytosol] → H+ [cytosol] + ADP [cytosol] + Orthophosphate [cytosol] + Sulfate [extracellular space]
   Evidence: PMID 15297262

273. Zinc (Zn2+)-Iron (Fe2+) Permease (Zip), Tcdb:2.A.53.2.2
   Bicarbonate [cytosol] + Sulfate [extracellular space] → Bicarbonate [extracellular space] + Sulfate [cytosol]
   Genes: SLC26A1
   Evidence: PMID 12759755

274. Transport of Deoxycholate, Antiport with Bicarbonate
   Bicarbonate [extracellular space] + Deoxycholate [cytosol] ⇌ Bicarbonate [cytosol] + Deoxycholate [extracellular space]
   Evidence: PMID 9334206
   Note: These data indicate that oatp-mediated taurocholate transport is Na+-independent, saturable, and accompanied by HCO3- exchange. We conclude that organic anion/base exchange is an important, potentially regulatable component of oatp function.

275. Resistance-Nodulation-Cell Division (Rnd) Tcdb:2.A.60.1.14
   Bicarbonate [cytosol] + Reduced Glutathione [cytosol] + Glycoursodeoxycholate [extracellular space] → Bicarbonate [extracellular space] + Reduced Glutathione [extracellular space] + Glycoursodeoxycholate [cytosol]
   Genes: SLCO1A2
   Evidence: PMID 11076394, 11076396, 14579113

276. Transport of Taurodeoxycholate, Antiport with Bicarbonate
   Bicarbonate [extracellular space] + Taurodeoxycholic Acid [cytosol] ⇌ Bicarbonate [cytosol] + Taurodeoxycholic Acid [extracellular space]
   Evidence: PMID 9334206
   Note: These data indicate that oatp-mediated taurocholate transport is Na+-independent, saturable, and accompanied by HCO3- exchange. We conclude that organic anion/base exchange is an important, potentially regulatable component of oatp function.

277. Resistance-Nodulation-Cell Division (Rnd) Tcdb:2.A.60.1.14
   Bicarbonate [cytosol] + Taurochenodeoxycholate [extracellular space] + S-Glutathionyl-Ethacrynic-Acid [cytosol] → Bicarbonate [extracellular space] + Taurochenodeoxycholate [cytosol] + S-Glutathionyl-Ethacrynic-Acid [extracellular space]
   Genes: SLCO1A2
   Evidence: PMID 11076394, 11076396, 14579113

278. Transport of 5Beta-Cholestane-3Alpha, 7Alpha, 12Alpha, 24S, 25-Pentol, Atiport with Bicarbonate
   Bicarbonate [extracellular space] + 5Beta-Cholestane-3Alpha,7Alpha,12Alpha,24S,25-Pentol [cytosol] ⇌ Bicarbonate [cytosol] + 5Beta-Cholestane-3Alpha,7Alpha,12Alpha,24S,25-Pentol [extracellular space]
   Evidence: PMID 9334206
   Note: These data indicate that oatp-mediated taurocholate transport is Na+-independent, saturable, and accompanied by HCO3- exchange. We conclude that organic anion/base exchange is an important, potentially regulatable component of oatp function.

279. Resistance-Nodulation-Cell Division (Rnd) Tcdb:2.A.60.1.14
   Bicarbonate [cytosol] + S-Glutathionyl-Ethacrynic-Acid [cytosol] + Lithocholate [extracellular space] → Bicarbonate [extracellular space] + S-Glutathionyl-Ethacrynic-Acid [extracellular space] + Lithocholate [cytosol]
   Genes: SLCO1A2
   Evidence: PMID 11076394, 11076396, 14579113

280. 12-Dehydrocholic acid transport via bicarbonate countertransport
   Bicarbonate [cytosol] + 12-Dehydrocholic acid; 12-Oxodeoxycholic acid; 12oxo-3alpha,7alpha-Dihydroxy-5beta-cholan-24-oic acid [extracellular space] ⇌ Bicarbonate [extracellular space] + 12-Dehydrocholic acid; 12-Oxodeoxycholic acid; 12oxo-3alpha,7alpha-Dihydroxy-5beta-cholan-24-oic acid [cytosol]
   Genes: SLCO1B3 or SLCO1B1 or SLC51B or SLC51A
   Evidence: PMID 25210150, 26579438
   Note: Members of the organic anion transporting polypeptide (OATP) family (OATP1B1 and OATP1B3 in humans) in one of the main transporters on the sinusoidal membrane of the hepatocytes.  The heteromeric organic solute transporter alpha-beta (OST?-OST?; SLC51A, SLC51B) is the major transporter on the basolateral membrane of the ileocytes and colonocytes. AH

281. 12-Dehydrocholic acid ABC bile acid transporter
   H2O [cytosol] + ATP [cytosol] + 12-Dehydrocholic acid; 12-Oxodeoxycholic acid; 12oxo-3alpha,7alpha-Dihydroxy-5beta-cholan-24-oic acid [cytosol] → H+ [cytosol] + ADP [cytosol] + Orthophosphate [cytosol] + 12-Dehydrocholic acid; 12-Oxodeoxycholic acid; 12oxo-3alpha,7alpha-Dihydroxy-5beta-cholan-24-oic acid [extracellular space]
   Genes: ABCC3 or ABCB11 or ABCC3 or ABCC3 or ABCC2 or ABCC4
   Evidence: PMID 25210150, 26579438, 23506869
   Note: The bile salt export pump (BSEP; ABCB11) is the major transporter on the canalicular membrane of the hepatocytes.  MRP3 and MRP4 also contribute. Bile acids in the ileocyte are exported across the apical membrane by MRP2 and across the basolateral membrane by MRP3. Colonocytes also have the MRP3 transporter. Note that affinity of MRP3 for unglucuronidated BAs is low. AH

282. 12-Dehydrocholic acid transport via sodium cotransport
   2 Sodium [extracellular space] + 12-Dehydrocholic acid; 12-Oxodeoxycholic acid; 12oxo-3alpha,7alpha-Dihydroxy-5beta-cholan-24-oic acid [extracellular space] → 2 Sodium [cytosol] + 12-Dehydrocholic acid; 12-Oxodeoxycholic acid; 12oxo-3alpha,7alpha-Dihydroxy-5beta-cholan-24-oic acid [cytosol]
   Genes: SLC10A1 or SLC10A2
   Evidence: PMID 25210150, 26579438
   Note: The Na+-taurocholic acid co-transporting polypeptide (NTCP; SLC10A1) is one of the main transporters on the sinusoidal membrane of the hepatocytes. The apical sodium dependent bile acid transporter (ASBT; SLC10A2) is the major transporter on the brush border membrane of  the ileal enterocyte. AH

283. 3-Dehydrochenodeoxycholic acid transport via bicarbonate countertransport
   Bicarbonate [cytosol] + 3-Dehydrochenodeoxychollyc acid; 7oxo-3alpha-hydroxy-5beta-cholan-24-oic acid [extracellular space] ⇌ Bicarbonate [extracellular space] + 3-Dehydrochenodeoxychollyc acid; 7oxo-3alpha-hydroxy-5beta-cholan-24-oic acid [cytosol]
   Genes: (SLCO1B3) or (SLCO1B1) or (SLC51B) or (SLC51A)
   Evidence: PMID 25210150, 26579438
   Note: Members of the organic anion transporting polypeptide (OATP) family (OATP1B1 and OATP1B3 in humans) in one of the main transporters on the sinusoidal membrane of the hepatocytes.  The heteromeric organic solute transporter alpha-beta (OST?-OST?; SLC51A, SLC51B) is the major transporter on the basolateral membrane of the ileocytes and colonocytes. AH

284. 3-Dehydrochenodeoxycholic acid ABC bile acid transporter
   H2O [cytosol] + ATP [cytosol] + 3-Dehydrochenodeoxychollyc acid; 7oxo-3alpha-hydroxy-5beta-cholan-24-oic acid [cytosol] → H+ [cytosol] + ADP [cytosol] + Orthophosphate [cytosol] + 3-Dehydrochenodeoxychollyc acid; 7oxo-3alpha-hydroxy-5beta-cholan-24-oic acid [extracellular space]
   Genes: ABCC3 or ABCB11 or ABCC3 or ABCC3 or ABCC2 or ABCC4
   Evidence: PMID 25210150, 26579438, 23506869
   Note: The bile salt export pump (BSEP; ABCB11) is the major transporter on the canalicular membrane of the hepatocytes.  MRP3 and MRP4 also contribute. Bile acids in the ileocyte are exported across the apical membrane by MRP2 and across the basolateral membrane by MRP3. Colonocytes also have the MRP3 transporter. Note that affinity of MRP3 for unglucuronidated BAs is low. AH

285. 3-Dehydrochenodeoxycholic acid transport via sodium cotransport
   2 Sodium [extracellular space] + 3-Dehydrochenodeoxychollyc acid; 7oxo-3alpha-hydroxy-5beta-cholan-24-oic acid [extracellular space] → 2 Sodium [cytosol] + 3-Dehydrochenodeoxychollyc acid; 7oxo-3alpha-hydroxy-5beta-cholan-24-oic acid [cytosol]
   Genes: (SLC10A1) or (SLC10A2)
   Evidence: PMID 25210150, 26579438
   Note: The Na+-taurocholic acid co-transporting polypeptide (NTCP; SLC10A1) is one of the main transporters on the sinusoidal membrane of the hepatocytes. The apical sodium dependent bile acid transporter (ASBT; SLC10A2) is the major transporter on the brush border membrane of  the ileal enterocyte. AH

286. 3-Dehydrocholic acid  transport via bicarbonate countertransport
   Bicarbonate [cytosol] + 3-Dehydrocholic acid; 3oxo-7alpha,12alpha-Dihydroxy-5beta-cholan-24-oic acid [extracellular space] ⇌ Bicarbonate [extracellular space] + 3-Dehydrocholic acid; 3oxo-7alpha,12alpha-Dihydroxy-5beta-cholan-24-oic acid [cytosol]
   Genes: (SLCO1B3) or (SLCO1B1) or (SLC51B) or (SLC51A)
   Evidence: PMID 25210150, 26579438
   Note: Members of the organic anion transporting polypeptide (OATP) family (OATP1B1 and OATP1B3 in humans) in one of the main transporters on the sinusoidal membrane of the hepatocytes.  The heteromeric organic solute transporter alpha-beta (OST?-OST?; SLC51A, SLC51B) is the major transporter on the basolateral membrane of the ileocytes and colonocytes. AH

287. 3-Dehydrocholic acid  ABC bile acid transporter
   H2O [cytosol] + ATP [cytosol] + 3-Dehydrocholic acid; 3oxo-7alpha,12alpha-Dihydroxy-5beta-cholan-24-oic acid [cytosol] → H+ [cytosol] + ADP [cytosol] + Orthophosphate [cytosol] + 3-Dehydrocholic acid; 3oxo-7alpha,12alpha-Dihydroxy-5beta-cholan-24-oic acid [extracellular space]
   Genes: ABCC3 or ABCB11 or ABCC3 or ABCC3 or ABCC2 or ABCC4
   Evidence: PMID 25210150, 26579438, 23506869
   Note: The bile salt export pump (BSEP; ABCB11) is the major transporter on the canalicular membrane of the hepatocytes.  MRP3 and MRP4 also contribute. Bile acids in the ileocyte are exported across the apical membrane by MRP2 and across the basolateral membrane by MRP3. Colonocytes also have the MRP3 transporter. Note that affinity of MRP3 for unglucuronidated BAs is low. AH

288. 3-Dehydrocholic acid  transport via sodium cotransport
   2 Sodium [extracellular space] + 3-Dehydrocholic acid; 3oxo-7alpha,12alpha-Dihydroxy-5beta-cholan-24-oic acid [extracellular space] → 2 Sodium [cytosol] + 3-Dehydrocholic acid; 3oxo-7alpha,12alpha-Dihydroxy-5beta-cholan-24-oic acid [cytosol]
   Genes: (SLC10A1) or (SLC10A2)
   Evidence: PMID 25210150, 26579438
   Note: The Na+-taurocholic acid co-transporting polypeptide (NTCP; SLC10A1) is one of the main transporters on the sinusoidal membrane of the hepatocytes. The apical sodium dependent bile acid transporter (ASBT; SLC10A2) is the major transporter on the brush border membrane of  the ileal enterocyte. AH

289. 3-dehydro-deoxycholic acid transport via bicarbonate countertransport
   Bicarbonate [cytosol] + 3-dehydro-Deoxycholate [extracellular space] ⇌ Bicarbonate [extracellular space] + 3-dehydro-Deoxycholate [cytosol]
   Genes: (SLCO1B3) or (SLCO1B1) or (SLC51B) or (SLC51A)
   Evidence: PMID 25210150, 26579438
   Note: Members of the organic anion transporting polypeptide (OATP) family (OATP1B1 and OATP1B3 in humans) in one of the main transporters on the sinusoidal membrane of the hepatocytes.  The heteromeric organic solute transporter alpha-beta (OST?-OST?; SLC51A, SLC51B) is the major transporter on the basolateral membrane of the ileocytes and colonocytes. AH

290. 3-dehydro-deoxycholic acid ABC bile acid transporter
   H2O [cytosol] + ATP [cytosol] + 3-dehydro-Deoxycholate [cytosol] → H+ [cytosol] + ADP [cytosol] + Orthophosphate [cytosol] + 3-dehydro-Deoxycholate [extracellular space]
   Genes: ABCC3 or ABCB11 or ABCC3 or ABCC3 or ABCC2
   Evidence: PMID 25210150, 26579438
   Note: The bile salt export pump (BSEP; ABCB11) is the major transporter on the canalicular membrane of the hepatocytes.  Bile acids in the ileocyte are exported across the apical membrane by MRP2 and across the basolateral membrane by MRP3. Colonocytes also have the MRP3 transporter. Note that affinity of MRP3 for unglucuronidated BAs is low. AH

291. 3-dehydro-deoxycholic acid transport via sodium cotransport
   2 Sodium [extracellular space] + 3-dehydro-Deoxycholate [extracellular space] → 2 Sodium [cytosol] + 3-dehydro-Deoxycholate [cytosol]
   Genes: (SLC10A1) or (SLC10A2)
   Evidence: PMID 25210150, 26579438
   Note: The Na+-taurocholic acid co-transporting polypeptide (NTCP; SLC10A1) is one of the main transporters on the sinusoidal membrane of the hepatocytes. The apical sodium dependent bile acid transporter (ASBT; SLC10A2) is the major transporter on the brush border membrane of  the ileal enterocyte. AH

292. 3-dehydro-lithocholic acid transport via bicarbonate countertransport
   Bicarbonate [cytosol] + 3-dehydro-Lithocholate [extracellular space] ⇌ Bicarbonate [extracellular space] + 3-dehydro-Lithocholate [cytosol]
   Genes: (SLCO1B3) or (SLCO1B1) or (SLC51B) or (SLC51A)
   Evidence: PMID 25210150, 26579438
   Note: Members of the organic anion transporting polypeptide (OATP) family (OATP1B1 and OATP1B3 in humans) in one of the main transporters on the sinusoidal membrane of the hepatocytes.  The heteromeric organic solute transporter alpha-beta (OST?-OST?; SLC51A, SLC51B) is the major transporter on the basolateral membrane of the ileocytes and colonocytes. AH

293. 3-dehydro-lithocholic acid ABC bile acid transporter
   H2O [cytosol] + ATP [cytosol] + 3-dehydro-Lithocholate [cytosol] → H+ [cytosol] + ADP [cytosol] + Orthophosphate [cytosol] + 3-dehydro-Lithocholate [extracellular space]
   Genes: ABCC3 or ABCB11 or ABCC3 or ABCC3 or ABCC2
   Evidence: PMID 25210150, 26579438
   Note: The bile salt export pump (BSEP; ABCB11) is the major transporter on the canalicular membrane of the hepatocytes.  Bile acids in the ileocyte are exported across the apical membrane by MRP2 and across the basolateral membrane by MRP3. Colonocytes also have the MRP3 transporter. Note that affinity of MRP3 for unglucuronidated BAs is low. AH

294. 3-dehydro-lithocholic acid transport via sodium cotransport
   2 Sodium [extracellular space] + 3-dehydro-Lithocholate [extracellular space] → 2 Sodium [cytosol] + 3-dehydro-Lithocholate [cytosol]
   Genes: (SLC10A1) or (SLC10A2)
   Evidence: PMID 25210150, 26579438
   Note: The Na+-taurocholic acid co-transporting polypeptide (NTCP; SLC10A1) is one of the main transporters on the sinusoidal membrane of the hepatocytes. The apical sodium dependent bile acid transporter (ASBT; SLC10A2) is the major transporter on the brush border membrane of  the ileal enterocyte. AH

295. 7-Dehydrochenodeoxycholic acid transport via bicarbonate countertransport
   Bicarbonate [cytosol] + 7-Dehydrochenodeoxycholic acid; 7oxo-3alpha-hydroxy-5beta-cholan-24-oic acid [extracellular space] ⇌ Bicarbonate [extracellular space] + 7-Dehydrochenodeoxycholic acid; 7oxo-3alpha-hydroxy-5beta-cholan-24-oic acid [cytosol]
   Genes: (SLCO1B3) or (SLCO1B1) or (SLC51B) or (SLC51A)
   Evidence: PMID 25210150, 26579438
   Note: Members of the organic anion transporting polypeptide (OATP) family (OATP1B1 and OATP1B3 in humans) in one of the main transporters on the sinusoidal membrane of the hepatocytes.  The heteromeric organic solute transporter alpha-beta (OST?-OST?; SLC51A, SLC51B) is the major transporter on the basolateral membrane of the ileocytes and colonocytes. AH

296. 7-Dehydrochenodeoxycholic acid ABC bile acid transporter
   H2O [cytosol] + ATP [cytosol] + 7-Dehydrochenodeoxycholic acid; 7oxo-3alpha-hydroxy-5beta-cholan-24-oic acid [cytosol] → H+ [cytosol] + ADP [cytosol] + Orthophosphate [cytosol] + 7-Dehydrochenodeoxycholic acid; 7oxo-3alpha-hydroxy-5beta-cholan-24-oic acid [extracellular space]
   Genes: ABCC3 or ABCB11 or ABCC3 or ABCC3 or ABCC2 or ABCC4
   Evidence: PMID 25210150, 26579438, 23506869
   Note: The bile salt export pump (BSEP; ABCB11) is the major transporter on the canalicular membrane of the hepatocytes.  MRP3 and MRP4 also contribute. Bile acids in the ileocyte are exported across the apical membrane by MRP2 and across the basolateral membrane by MRP3. Colonocytes also have the MRP3 transporter. Note that affinity of MRP3 for unglucuronidated BAs is low. AH

297. 7-Dehydrochenodeoxycholic acid transport via sodium cotransport
   2 Sodium [extracellular space] + 7-Dehydrochenodeoxycholic acid; 7oxo-3alpha-hydroxy-5beta-cholan-24-oic acid [extracellular space] → 2 Sodium [cytosol] + 7-Dehydrochenodeoxycholic acid; 7oxo-3alpha-hydroxy-5beta-cholan-24-oic acid [cytosol]
   Genes: (SLC10A1) or (SLC10A2)
   Evidence: PMID 25210150, 26579438
   Note: The Na+-taurocholic acid co-transporting polypeptide (NTCP; SLC10A1) is one of the main transporters on the sinusoidal membrane of the hepatocytes. The apical sodium dependent bile acid transporter (ASBT; SLC10A2) is the major transporter on the brush border membrane of  the ileal enterocyte. AH

298. 7-Dehydrocholic acid transport via bicarbonate countertransport
   Bicarbonate [cytosol] + 7-Dehydrocholic acid; 7-Oxodeoxycholic acid; 7oxo-3alpha,12alpha-Dihydroxy-5beta-cholan-24-oic acid [extracellular space] ⇌ Bicarbonate [extracellular space] + 7-Dehydrocholic acid; 7-Oxodeoxycholic acid; 7oxo-3alpha,12alpha-Dihydroxy-5beta-cholan-24-oic acid [cytosol]
   Genes: (SLCO1B3) or (SLCO1B1) or (SLC51B) or (SLC51A)
   Evidence: PMID 25210150, 26579438
   Note: Members of the organic anion transporting polypeptide (OATP) family (OATP1B1 and OATP1B3 in humans) in one of the main transporters on the sinusoidal membrane of the hepatocytes.  The heteromeric organic solute transporter alpha-beta (OST?-OST?; SLC51A, SLC51B) is the major transporter on the basolateral membrane of the ileocytes and colonocytes. AH

299. 7-Dehydrocholic acid ABC bile acid transporter
   H2O [cytosol] + ATP [cytosol] + 7-Dehydrocholic acid; 7-Oxodeoxycholic acid; 7oxo-3alpha,12alpha-Dihydroxy-5beta-cholan-24-oic acid [cytosol] → H+ [cytosol] + ADP [cytosol] + Orthophosphate [cytosol] + 7-Dehydrocholic acid; 7-Oxodeoxycholic acid; 7oxo-3alpha,12alpha-Dihydroxy-5beta-cholan-24-oic acid [extracellular space]
   Genes: ABCC3 or ABCB11 or ABCC3 or ABCC3 or ABCC2 or ABCC4
   Evidence: PMID 25210150, 26579438, 23506869
   Note: The bile salt export pump (BSEP; ABCB11) is the major transporter on the canalicular membrane of the hepatocytes.  MRP3 and MRP4 also contribute. Bile acids in the ileocyte are exported across the apical membrane by MRP2 and across the basolateral membrane by MRP3. Colonocytes also have the MRP3 transporter. Note that affinity of MRP3 for unglucuronidated BAs is low. AH

300. 7-Dehydrocholic acid transport via sodium cotransport
   2 Sodium [extracellular space] + 7-Dehydrocholic acid; 7-Oxodeoxycholic acid; 7oxo-3alpha,12alpha-Dihydroxy-5beta-cholan-24-oic acid [extracellular space] → 2 Sodium [cytosol] + 7-Dehydrocholic acid; 7-Oxodeoxycholic acid; 7oxo-3alpha,12alpha-Dihydroxy-5beta-cholan-24-oic acid [cytosol]
   Genes: (SLC10A1) or (SLC10A2)
   Evidence: PMID 25210150, 26579438
   Note: The Na+-taurocholic acid co-transporting polypeptide (NTCP; SLC10A1) is one of the main transporters on the sinusoidal membrane of the hepatocytes. The apical sodium dependent bile acid transporter (ASBT; SLC10A2) is the major transporter on the brush border membrane of  the ileal enterocyte. AH

301. Cholic acid 3-sulfate transport via bicarbonate countertransport
   Bicarbonate [cytosol] + Cholic acid 3-sulfate [extracellular space] ⇌ Bicarbonate [extracellular space] + Cholic acid 3-sulfate [cytosol]
   Genes: SLCO1B3 or SLCO1B1
   Evidence: PMID 19131563
   Note: Sulfated bile acids are taken up by OATP family transporters into hepatocytes.

302. Cholic acid 3-sulfate ABC bile acid transporter
   H2O [cytosol] + ATP [cytosol] + Cholic acid 3-sulfate [cytosol] → H+ [cytosol] + ADP [cytosol] + Orthophosphate [cytosol] + Cholic acid 3-sulfate [extracellular space]
   Genes: ABCC3 or ABCC3 or ABCC3 or ABCC4 or ABCC2 or ABCG2
   Evidence: PMID 19131563, 25210150
   Note: Sulfated bile acids are excreted from the liver into systematic blood circulation via MRP3 or MRP4.In the enterocyte, they are released into the lumen by MRP2 or ABCG2

303. Coprostanol transport via bicarbonate countertransport
   Bicarbonate [cytosol] + Coprostanol [extracellular space] ⇌ Bicarbonate [extracellular space] + Coprostanol [cytosol]
   Genes: (SLCO1B3) or (SLCO1B1) or (SLC51B) or (SLC51A)
   Evidence: PMID 25210150, 26579438
   Note: Members of the organic anion transporting polypeptide (OATP) family (OATP1B1 and OATP1B3 in humans) in one of the main transporters on the sinusoidal membrane of the hepatocytes.  The heteromeric organic solute transporter alpha-beta (OST?-OST?; SLC51A, SLC51B) is the major transporter on the basolateral membrane of the ileocytes and colonocytes. AH

304. Coprostanol ABC bile acid transporter
   H2O [cytosol] + ATP [cytosol] + Coprostanol [cytosol] → H+ [cytosol] + ADP [cytosol] + Orthophosphate [cytosol] + Coprostanol [extracellular space]
   Genes: ABCC3 or ABCB11 or ABCC3 or ABCC3 or ABCC2 or ABCC4
   Evidence: PMID 25210150, 26579438, 23506869
   Note: The bile salt export pump (BSEP; ABCB11) is the major transporter on the canalicular membrane of the hepatocytes.  MRP3 and MRP4 also contribute. Bile acids in the ileocyte are exported across the apical membrane by MRP2 and across the basolateral membrane by MRP3. Colonocytes also have the MRP3 transporter. Note that affinity of MRP3 for unglucuronidated BAs is low. AH

305. Coprostanol transport via sodium cotransport
   2 Sodium [extracellular space] + Coprostanol [extracellular space] → 2 Sodium [cytosol] + Coprostanol [cytosol]
   Genes: (SLC10A1) or (SLC10A2)
   Evidence: PMID 25210150, 26579438
   Note: The Na+-taurocholic acid co-transporting polypeptide (NTCP; SLC10A1) is one of the main transporters on the sinusoidal membrane of the hepatocytes. The apical sodium dependent bile acid transporter (ASBT; SLC10A2) is the major transporter on the brush border membrane of  the ileal enterocyte. AH

306. Deoxycholic acid 3-sulfate transport via bicarbonate countertransport
   Bicarbonate [cytosol] + Deoxycholic acid 3-sulfate [extracellular space] ⇌ Bicarbonate [extracellular space] + Deoxycholic acid 3-sulfate [cytosol]
   Genes: SLCO1B3 or SLCO1B1
   Evidence: PMID 19131563
   Note: Sulfated bile acids are taken up by OATP family transporters into hepatocytes.

307. Deoxycholic acid 3-sulfate ABC bile acid transporter
   H2O [cytosol] + ATP [cytosol] + Deoxycholic acid 3-sulfate [cytosol] → H+ [cytosol] + ADP [cytosol] + Orthophosphate [cytosol] + Deoxycholic acid 3-sulfate [extracellular space]
   Genes: ABCC3 or ABCC3 or ABCC3 or ABCC4 or ABCC2 or ABCG2
   Evidence: PMID 19131563, 25210150
   Note: Sulfated bile acids are excreted from the liver into systematic blood circulation via MRP3 or MRP4.In the enterocyte, they are released into the lumen by MRP2 or ABCG2

308. Glycocholic acid 3-sulfate transport via bicarbonate countertransport
   Bicarbonate [cytosol] + Glycocholic acid 3-sulfate [extracellular space] ⇌ Bicarbonate [extracellular space] + Glycocholic acid 3-sulfate [cytosol]
   Genes: SLCO1B3 or SLCO1B1
   Evidence: PMID 19131563
   Note: Sulfated bile acids are taken up by OATP family transporters into hepatocytes.

309. Glycocholic acid 3-sulfate ABC bile acid transporter
   H2O [cytosol] + ATP [cytosol] + Glycocholic acid 3-sulfate [cytosol] → H+ [cytosol] + ADP [cytosol] + Orthophosphate [cytosol] + Glycocholic acid 3-sulfate [extracellular space]
   Genes: ABCC3 or ABCC3 or ABCC3 or ABCC4 or ABCC2 or ABCG2
   Evidence: PMID 19131563, 25210150
   Note: Sulfated bile acids are excreted from the liver into systematic blood circulation via MRP3 or MRP4.In the enterocyte, they are released into the lumen by MRP2 or ABCG2

310. Glycochenodeoxycholic acid 3-sulfate via bicarbonate countertransport
   Bicarbonate [cytosol] + Glycochenodeoxycholic acid 3-sulfate [extracellular space] ⇌ Bicarbonate [extracellular space] + Glycochenodeoxycholic acid 3-sulfate [cytosol]
   Genes: SLCO1B3 or SLCO1B1
   Evidence: PMID 19131563
   Note: Sulfated bile acids are taken up by OATP family transporters into hepatocytes.

311. Glycochenodeoxycholic acid 3-sulfate ABC bile acid transporter
   H2O [cytosol] + ATP [cytosol] + Glycochenodeoxycholic acid 3-sulfate [cytosol] → H+ [cytosol] + ADP [cytosol] + Orthophosphate [cytosol] + Glycochenodeoxycholic acid 3-sulfate [extracellular space]
   Genes: ABCC3 or ABCC3 or ABCC3 or ABCC4 or ABCC2 or ABCG2
   Evidence: PMID 19131563, 25210150
   Note: Sulfated bile acids are excreted from the liver into systematic blood circulation via MRP3 or MRP4.In the enterocyte, they are released into the lumen by MRP2 or ABCG2

312. Glycodeoxycholic acid 3-sulfate via bicarbonate countertransport
   Bicarbonate [cytosol] + Glycodeoxycholic acid 3-sulfate [extracellular space] ⇌ Bicarbonate [extracellular space] + Glycodeoxycholic acid 3-sulfate [cytosol]
   Genes: SLCO1B3 or SLCO1B1
   Evidence: PMID 19131563
   Note: Sulfated bile acids are taken up by OATP family transporters into hepatocytes.

313. Glycodeoxycholic acid 3-sulfate ABC bile acid transporter
   H2O [cytosol] + ATP [cytosol] + Glycodeoxycholic acid 3-sulfate [cytosol] → H+ [cytosol] + ADP [cytosol] + Orthophosphate [cytosol] + Glycodeoxycholic acid 3-sulfate [extracellular space]
   Genes: ABCC3 or ABCC3 or ABCC3 or ABCC4 or ABCC2 or ABCG2
   Evidence: PMID 19131563, 25210150
   Note: Sulfated bile acids are excreted from the liver into systematic blood circulation via MRP3 or MRP4.In the enterocyte, they are released into the lumen by MRP2 or ABCG2

314. Glycoursodeoxycholic acid 3-sulfate via bicarbonate countertransport
   Bicarbonate [cytosol] + Glycoursodeoxycholic acid 3-sulfate [extracellular space] ⇌ Bicarbonate [extracellular space] + Glycoursodeoxycholic acid 3-sulfate [cytosol]
   Genes: SLCO1B3 or SLCO1B1
   Evidence: PMID 19131563
   Note: Sulfated bile acids are taken up by OATP family transporters into hepatocytes.

315. Glycoursodeoxycholic acid 3-sulfate ABC bile acid transporter
   H2O [cytosol] + ATP [cytosol] + Glycoursodeoxycholic acid 3-sulfate [cytosol] → H+ [cytosol] + ADP [cytosol] + Orthophosphate [cytosol] + Glycoursodeoxycholic acid 3-sulfate [extracellular space]
   Genes: ABCC3 or ABCC3 or ABCC3 or ABCC4 or ABCC2 or ABCG2
   Evidence: PMID 19131563, 25210150
   Note: Sulfated bile acids are excreted from the liver into systematic blood circulation via MRP3 or MRP4.In the enterocyte, they are released into the lumen by MRP2 or ABCG2

316. hyocholic acid transport via bicarbonate countertransport
   Bicarbonate [cytosol] + Hyocholic acid; gamma-Muricholate [extracellular space] ⇌ Bicarbonate [extracellular space] + Hyocholic acid; gamma-Muricholate [cytosol]
   Genes: (SLCO1B3) or (SLCO1B1) or (SLC51B) or (SLC51A)
   Evidence: PMID 25210150, 26579438
   Note: Members of the organic anion transporting polypeptide (OATP) family (OATP1B1 and OATP1B3 in humans) in one of the main transporters on the sinusoidal membrane of the hepatocytes.  The heteromeric organic solute transporter alpha-beta (OST?-OST?; SLC51A, SLC51B) is the major transporter on the basolateral membrane of the ileocytes and colonocytes. AH

317. Isochenodeoxycholic acid transport via bicarbonate countertransport
   Bicarbonate [cytosol] + Isochenodeoxycholic acid; 3beta,7alpha-Dihydroxy-5beta-cholanic acid [extracellular space] ⇌ Bicarbonate [extracellular space] + Isochenodeoxycholic acid; 3beta,7alpha-Dihydroxy-5beta-cholanic acid [cytosol]
   Genes: (SLCO1B3) or (SLCO1B1) or (SLC51B) or (SLC51A)
   Evidence: PMID 25210150, 26579438
   Note: Members of the organic anion transporting polypeptide (OATP) family (OATP1B1 and OATP1B3 in humans) in one of the main transporters on the sinusoidal membrane of the hepatocytes.  The heteromeric organic solute transporter alpha-beta (OST?-OST?; SLC51A, SLC51B) is the major transporter on the basolateral membrane of the ileocytes and colonocytes. AH

318. Isocholic acid transport via bicarbonate countertransport
   Bicarbonate [cytosol] + Isochenodeoxycholic acid; 3beta,7alpha,12alpha-Trihydroxy-5beta-cholanic acid [extracellular space] ⇌ Bicarbonate [extracellular space] + Isochenodeoxycholic acid; 3beta,7alpha,12alpha-Trihydroxy-5beta-cholanic acid [cytosol]
   Genes: (SLCO1B3) or (SLCO1B1) or (SLC51B) or (SLC51A)
   Evidence: PMID 25210150, 26579438
   Note: Members of the organic anion transporting polypeptide (OATP) family (OATP1B1 and OATP1B3 in humans) in one of the main transporters on the sinusoidal membrane of the hepatocytes.  The heteromeric organic solute transporter alpha-beta (OST?-OST?; SLC51A, SLC51B) is the major transporter on the basolateral membrane of the ileocytes and colonocytes. AH

319. Lithocholic acid 3-sulfate transport via bicarbonate countertransport
   Bicarbonate [cytosol] + Lithocholic acid 3-sulfate [extracellular space] ⇌ Bicarbonate [extracellular space] + Lithocholic acid 3-sulfate [cytosol]
   Genes: SLCO1B3 or SLCO1B1
   Evidence: PMID 19131563
   Note: Sulfated bile acids are taken up by OATP family transporters into hepatocytes.

320. Taurocholic acid 3-sulfate transport via bicarbonate countertransport
   Bicarbonate [cytosol] + Taurocholic acid 3-sulfate [extracellular space] ⇌ Bicarbonate [extracellular space] + Taurocholic acid 3-sulfate [cytosol]
   Genes: SLCO1B3 or SLCO1B1
   Evidence: PMID 19131563
   Note: Sulfated bile acids are taken up by OATP family transporters into hepatocytes.

321. Taurochenodeoxycholic acid 3-sulfate transport via bicarbonate countertransport
   Bicarbonate [cytosol] + Taurochenodeoxycholic acid 3-sulfate [extracellular space] ⇌ Bicarbonate [extracellular space] + Taurochenodeoxycholic acid 3-sulfate [cytosol]
   Genes: SLCO1B3 or SLCO1B1
   Evidence: PMID 19131563
   Note: Sulfated bile acids are taken up by OATP family transporters into hepatocytes.

322. Taurodeoxycholic acid 3-sulfate transport via bicarbonate countertransport
   Bicarbonate [cytosol] + Taurodeoxycholic acid 3-sulfate [extracellular space] ⇌ Bicarbonate [extracellular space] + Taurodeoxycholic acid 3-sulfate [cytosol]
   Genes: SLCO1B3 or SLCO1B1
   Evidence: PMID 19131563
   Note: Sulfated bile acids are taken up by OATP family transporters into hepatocytes.

323. taurohyocholic acid transport via bicarbonate countertransport
   Bicarbonate [cytosol] + Taurohyocholic acid; N-(3alpha,6alpha,7alpha-Trihydroxy-5beta-cholan-24-oyl)taurine [extracellular space] ⇌ Bicarbonate [extracellular space] + Taurohyocholic acid; N-(3alpha,6alpha,7alpha-Trihydroxy-5beta-cholan-24-oyl)taurine [cytosol]
   Genes: (SLCO1B3) or (SLCO1B1) or (SLC51B) or (SLC51A)
   Evidence: PMID 25210150, 26579438
   Note: Members of the organic anion transporting polypeptide (OATP) family (OATP1B1 and OATP1B3 in humans) in one of the main transporters on the sinusoidal membrane of the hepatocytes.  The heteromeric organic solute transporter alpha-beta (OST?-OST?; SLC51A, SLC51B) is the major transporter on the basolateral membrane of the ileocytes and colonocytes. AH

324. Tauroursodeoxycholic acid 3-sulfate transport via bicarbonate countertransport
   Bicarbonate [cytosol] + Tauroursodeoxycholic acid 3-sulfate [extracellular space] ⇌ Bicarbonate [extracellular space] + Tauroursodeoxycholic acid 3-sulfate [cytosol]
   Genes: SLCO1B3 or SLCO1B1
   Evidence: PMID 19131563
   Note: Sulfated bile acids are taken up by OATP family transporters into hepatocytes.

325. Ursocholic acid transport via bicarbonate countertransport
   Bicarbonate [cytosol] + Ursocholic acid; 3alpha,7beta,12alpha-Trihydroxy-5beta-cholan-24-oic acid; 3alpha,7beta,12alpha-Trihydroxy-5beta-cholanic acid; 7beta-Hydroxyisocholic acid; 7-Epicholic acid [extracellular space] ⇌ Bicarbonate [extracellular space] + Ursocholic acid; 3alpha,7beta,12alpha-Trihydroxy-5beta-cholan-24-oic acid; 3alpha,7beta,12alpha-Trihydroxy-5beta-cholanic acid; 7beta-Hydroxyisocholic acid; 7-Epicholic acid [cytosol]
   Genes: (SLCO1B3) or (SLCO1B1) or (SLC51B) or (SLC51A)
   Evidence: PMID 25210150, 26579438
   Note: Members of the organic anion transporting polypeptide (OATP) family (OATP1B1 and OATP1B3 in humans) in one of the main transporters on the sinusoidal membrane of the hepatocytes.  The heteromeric organic solute transporter alpha-beta (OST?-OST?; SLC51A, SLC51B) is the major transporter on the basolateral membrane of the ileocytes and colonocytes. AH

326. Ursodeoxycholic acid 3-sulfate transport via bicarbonate countertransport
   Bicarbonate [cytosol] + Ursodeoxycholic acid 3-sulfate [extracellular space] ⇌ Bicarbonate [extracellular space] + Ursodeoxycholic acid 3-sulfate [cytosol]
   Genes: SLCO1B3 or SLCO1B1
   Evidence: PMID 19131563
   Note: Sulfated bile acids are taken up by OATP family transporters into hepatocytes.

327. Ursodeoxycholic acid 3-sulfate ABC bile acid transporter
   H2O [cytosol] + ATP [cytosol] + Ursodeoxycholic acid 3-sulfate [cytosol] → H+ [cytosol] + ADP [cytosol] + Orthophosphate [cytosol] + Ursodeoxycholic acid 3-sulfate [extracellular space]
   Genes: ABCC3 or ABCC3 or ABCC3 or ABCC4 or ABCC2 or ABCG2
   Evidence: PMID 19131563, 25210150
   Note: Sulfated bile acids are excreted from the liver into systematic blood circulation via MRP3 or MRP4.In the enterocyte, they are released into the lumen by MRP2 or ABCG2

328. Ursocholic acid ABC bile acid transporter
   H2O [cytosol] + ATP [cytosol] + Ursocholic acid; 3alpha,7beta,12alpha-Trihydroxy-5beta-cholan-24-oic acid; 3alpha,7beta,12alpha-Trihydroxy-5beta-cholanic acid; 7beta-Hydroxyisocholic acid; 7-Epicholic acid [cytosol] → H+ [cytosol] + ADP [cytosol] + Orthophosphate [cytosol] + Ursocholic acid; 3alpha,7beta,12alpha-Trihydroxy-5beta-cholan-24-oic acid; 3alpha,7beta,12alpha-Trihydroxy-5beta-cholanic acid; 7beta-Hydroxyisocholic acid; 7-Epicholic acid [extracellular space]
   Genes: ABCC3 or ABCB11 or ABCC3 or ABCC3 or ABCC2 or ABCC4
   Evidence: PMID 25210150, 26579438, 23506869
   Note: The bile salt export pump (BSEP; ABCB11) is the major transporter on the canalicular membrane of the hepatocytes.  MRP3 and MRP4 also contribute. Bile acids in the ileocyte are exported across the apical membrane by MRP2 and across the basolateral membrane by MRP3. Colonocytes also have the MRP3 transporter. Note that affinity of MRP3 for unglucuronidated BAs is low. AH

329. Ursocholic acid transport via sodium cotransport
   2 Sodium [extracellular space] + Ursocholic acid; 3alpha,7beta,12alpha-Trihydroxy-5beta-cholan-24-oic acid; 3alpha,7beta,12alpha-Trihydroxy-5beta-cholanic acid; 7beta-Hydroxyisocholic acid; 7-Epicholic acid [extracellular space] → 2 Sodium [cytosol] + Ursocholic acid; 3alpha,7beta,12alpha-Trihydroxy-5beta-cholan-24-oic acid; 3alpha,7beta,12alpha-Trihydroxy-5beta-cholanic acid; 7beta-Hydroxyisocholic acid; 7-Epicholic acid [cytosol]
   Genes: (SLC10A1) or (SLC10A2)
   Evidence: PMID 25210150, 26579438
   Note: The Na+-taurocholic acid co-transporting polypeptide (NTCP; SLC10A1) is one of the main transporters on the sinusoidal membrane of the hepatocytes. The apical sodium dependent bile acid transporter (ASBT; SLC10A2) is the major transporter on the brush border membrane of  the ileal enterocyte. AH